One subsystem of v4.1.2 (Halion1/dFBA-Y.lipo), a genome-scale metabolic model of Yarrowia lipolytica: 10 reactions and 2 genes.

1. fatty acyl-CoA transport via ABC system (C12:0)
   ATP [cytoplasm] + H2O [cytoplasm] + lauroyl-CoA [cytoplasm] → ADP [cytoplasm] + H+ [cytoplasm] + lauroyl-CoA [peroxisome] + phosphate [cytoplasm]
   Genes: YALI0D04246g and YALI0A06655g
   Evidence: PMID 17010456
   Note: Reaction included due to orthology with S. cerevisiae gene, added by getModelFromHomology

2. fatty acyl-CoA transport via ABC system (C14:0)
   ATP [cytoplasm] + H2O [cytoplasm] + myristoyl-CoA [cytoplasm] → ADP [cytoplasm] + H+ [cytoplasm] + myristoyl-CoA [peroxisome] + phosphate [cytoplasm]
   Genes: YALI0D04246g and YALI0A06655g
   Evidence: PMID 17010456
   Note: Reaction included due to orthology with S. cerevisiae gene, added by getModelFromHomology

3. fatty acyl-CoA transport via ABC system (C16:0)
   ATP [cytoplasm] + H2O [cytoplasm] + palmitoyl-CoA [cytoplasm] → ADP [cytoplasm] + H+ [cytoplasm] + palmitoyl-CoA [peroxisome] + phosphate [cytoplasm]
   Genes: YALI0D04246g and YALI0A06655g
   Evidence: PMID 17010456
   Note: Reaction included due to orthology with S. cerevisiae gene, added by getModelFromHomology

4. fatty acyl-CoA transport via ABC system (C16:1)
   ATP [cytoplasm] + H2O [cytoplasm] + palmitoleoyl-CoA [cytoplasm] → ADP [cytoplasm] + H+ [cytoplasm] + phosphate [cytoplasm] + palmitoleoyl-CoA [peroxisome]
   Genes: YALI0D04246g and YALI0A06655g
   Evidence: PMID 17010456
   Note: Reaction included due to orthology with S. cerevisiae gene, added by getModelFromHomology

5. fatty acyl-CoA transport via ABC system (C18:0)
   ATP [cytoplasm] + H2O [cytoplasm] + stearoyl-CoA [cytoplasm] → ADP [cytoplasm] + H+ [cytoplasm] + phosphate [cytoplasm] + stearoyl-CoA [peroxisome]
   Genes: YALI0D04246g and YALI0A06655g
   Evidence: PMID 17010456
   Note: Reaction included due to orthology with S. cerevisiae gene, added by getModelFromHomology

6. fatty acyl-CoA transport via ABC system (C18:1)
   ATP [cytoplasm] + H2O [cytoplasm] + oleoyl-CoA [cytoplasm] → ADP [cytoplasm] + H+ [cytoplasm] + oleoyl-CoA [peroxisome] + phosphate [cytoplasm]
   Genes: YALI0D04246g and YALI0A06655g
   Evidence: PMID 17010456
   Note: Reaction included due to orthology with S. cerevisiae gene, added by getModelFromHomology

7. fatty acyl-CoA transport via ABC system (C20:0)
   ATP [cytoplasm] + H2O [cytoplasm] + icosanoyl-CoA [cytoplasm] → ADP [cytoplasm] + H+ [cytoplasm] + phosphate [cytoplasm] + icosanoyl-CoA [peroxisome]
   Genes: YALI0D04246g and YALI0A06655g
   Evidence: PMID 17010456
   Note: Reaction included due to orthology with S. cerevisiae gene, added by getModelFromHomology

8. fatty acyl-CoA transport via ABC system (C22:0)
   ATP [cytoplasm] + H2O [cytoplasm] + docosanoyl-CoA [cytoplasm] → ADP [cytoplasm] + H+ [cytoplasm] + phosphate [cytoplasm] + docosanoyl-CoA [peroxisome]
   Genes: YALI0D04246g and YALI0A06655g
   Evidence: PMID 17010456
   Note: Reaction included due to orthology with S. cerevisiae gene, added by getModelFromHomology

9. fatty acyl-CoA transport via ABC system (C24:0)
   ATP [cytoplasm] + H2O [cytoplasm] + tetracosanoyl-CoA [cytoplasm] → ADP [cytoplasm] + H+ [cytoplasm] + phosphate [cytoplasm] + tetracosanoyl-CoA [peroxisome]
   Genes: YALI0D04246g and YALI0A06655g
   Evidence: PMID 17010456
   Note: Reaction included due to orthology with S. cerevisiae gene, added by getModelFromHomology

10. fatty acyl-CoA transport via ABC system (C26:0)
   ATP [cytoplasm] + H2O [cytoplasm] + hexacosanoyl-CoA [cytoplasm] → ADP [cytoplasm] + H+ [cytoplasm] + hexacosanoyl-CoA [peroxisome] + phosphate [cytoplasm]
   Genes: YALI0D04246g and YALI0A06655g
   Evidence: PMID 17010456
   Note: Reaction included due to orthology with S. cerevisiae gene, added by getModelFromHomology

Genes: YALI0D04246g, YALI0A06655g

Subsystem: ABC transporters